A KEGG organism pathway
Organism: Erysipelothrix sp. HDW6C (Prokaryotes > Bacteria > other Bacillota > Erysipelothrix) (part 1 of 4)
Projected from a reference pathway through KEGG orthologs, so not all of it need apply to this organism.

Reaction sequence 1:
Step 1: Acetyl-[acyl-carrier protein] + Malonyl-[acyl-carrier protein] <=> Acetoacetyl-[acp]. Acetyl-[acyl-carrier protein] + Malonyl-[acyl-carrier protein] <=> Acetoacetyl-[acp] + CO2 + Acyl-carrier protein (R04355, EC 2.3.1.179). Catalysed by 3-oxoacyl-[acyl-carrier-protein] synthase II: fabF (G7062_05135).
Step 2: Acetoacetyl-[acp] <=> (3R)-3-Hydroxybutanoyl-[acyl-carrier protein]. (3R)-3-Hydroxybutanoyl-[acyl-carrier protein] + NADP+ <=> Acetoacetyl-[acp] + NADPH + H+ (R04533, EC 1.1.1.100). Catalysed by 3-oxoacyl-[acyl-carrier protein] reductase: G7062_03540, fabG (G7062_05130).
Step 3: (3R)-3-Hydroxybutanoyl-[acyl-carrier protein] <=> But-2-enoyl-[acyl-carrier protein]. (3R)-3-Hydroxybutanoyl-[acyl-carrier protein] <=> But-2-enoyl-[acyl-carrier protein] + H2O (R04428, EC 4.2.1.59). Catalysed by 3-hydroxyacyl-[acyl-carrier-protein] dehydratase: fabZ (G7062_05140).
Step 4: But-2-enoyl-[acyl-carrier protein] <=> Butyryl-[acp]. Butyryl-[acp] + NAD+ <=> But-2-enoyl-[acyl-carrier protein] + NADH + H+ (R04429, EC 1.3.1.9). Catalysed by enoyl-[acyl-carrier protein] reductase / trans-2-enoyl-CoA reductase (NAD+): G7062_05090.
Step 5: Butyryl-[acp] + Malonyl-[acyl-carrier protein] <=> 3-Oxohexanoyl-[acp]. Butyryl-[acp] + Malonyl-[acyl-carrier protein] <=> 3-Oxohexanoyl-[acp] + CO2 + Acyl-carrier protein (R04952, EC 2.3.1.179). Catalysed by 3-oxoacyl-[acyl-carrier-protein] synthase II: fabF.
Step 6: 3-Oxohexanoyl-[acp] <=> (3R)-3-Hydroxyhexanoyl-[acyl-carrier protein]. (3R)-3-Hydroxyhexanoyl-[acyl-carrier protein] + NADP+ <=> 3-Oxohexanoyl-[acp] + NADPH + H+ (R04953, EC 1.1.1.100). Catalysed by 3-oxoacyl-[acyl-carrier protein] reductase: G7062_03540, fabG.
Step 7: (3R)-3-Hydroxyhexanoyl-[acyl-carrier protein] <=> trans-Hex-2-enoyl-[acp]. (3R)-3-Hydroxyhexanoyl-[acyl-carrier protein] <=> trans-Hex-2-enoyl-[acp] + H2O (R04954, EC 4.2.1.59). Catalysed by 3-hydroxyacyl-[acyl-carrier-protein] dehydratase: fabZ.
Step 8: trans-Hex-2-enoyl-[acp] <=> Hexanoyl-[acp]. Hexanoyl-[acp] + NAD+ <=> trans-Hex-2-enoyl-[acp] + NADH + H+ (R04955, EC 1.3.1.9). Catalysed by enoyl-[acyl-carrier protein] reductase / trans-2-enoyl-CoA reductase (NAD+): G7062_05090.
Step 9: Hexanoyl-[acp] + Malonyl-[acyl-carrier protein] <=> 3-Oxooctanoyl-[acp]. Hexanoyl-[acp] + Malonyl-[acyl-carrier protein] <=> 3-Oxooctanoyl-[acp] + CO2 + Acyl-carrier protein (R04957, EC 2.3.1.179). Catalysed by 3-oxoacyl-[acyl-carrier-protein] synthase II: fabF.
Step 10: 3-Oxooctanoyl-[acp] <=> (3R)-3-Hydroxyoctanoyl-[acyl-carrier protein]. (3R)-3-Hydroxyoctanoyl-[acyl-carrier protein] + NADP+ <=> 3-Oxooctanoyl-[acp] + NADPH + H+ (R04536, EC 1.1.1.100). Catalysed by 3-oxoacyl-[acyl-carrier protein] reductase: G7062_03540, fabG.
Step 11: (3R)-3-Hydroxyoctanoyl-[acyl-carrier protein] <=> trans-Oct-2-enoyl-[acp]. (3R)-3-Hydroxyoctanoyl-[acyl-carrier protein] <=> trans-Oct-2-enoyl-[acp] + H2O (R04537, EC 4.2.1.59). Catalysed by 3-hydroxyacyl-[acyl-carrier-protein] dehydratase: fabZ.
Step 12: trans-Oct-2-enoyl-[acp] <=> Octanoyl-[acp]. Octanoyl-[acp] + NAD+ <=> trans-Oct-2-enoyl-[acp] + NADH + H+ (R04958, EC 1.3.1.9). Catalysed by enoyl-[acyl-carrier protein] reductase / trans-2-enoyl-CoA reductase (NAD+): G7062_05090.
Step 13: Octanoyl-[acp] + Malonyl-[acyl-carrier protein] <=> 3-Oxodecanoyl-[acp]. Octanoyl-[acp] + Malonyl-[acyl-carrier protein] <=> 3-Oxodecanoyl-[acp] + CO2 + Acyl-carrier protein (R04960, EC 2.3.1.179). Catalysed by 3-oxoacyl-[acyl-carrier-protein] synthase II: fabF.
Step 14: 3-Oxodecanoyl-[acp] <=> (3R)-3-Hydroxydecanoyl-[acyl-carrier protein]. (3R)-3-Hydroxydecanoyl-[acyl-carrier protein] + NADP+ <=> 3-Oxodecanoyl-[acp] + NADPH (R04534, EC 1.1.1.100). Catalysed by 3-oxoacyl-[acyl-carrier protein] reductase: G7062_03540, fabG.
Step 15: (3R)-3-Hydroxydecanoyl-[acyl-carrier protein] <=> trans-Dec-2-enoyl-[acp]. (3R)-3-Hydroxydecanoyl-[acyl-carrier protein] <=> trans-Dec-2-enoyl-[acp] + H2O (R04535, EC 4.2.1.59). Catalysed by 3-hydroxyacyl-[acyl-carrier-protein] dehydratase: fabZ.
Step 16: trans-Dec-2-enoyl-[acp] <=> Decanoyl-[acp]. Decanoyl-[acp] + NAD+ <=> trans-Dec-2-enoyl-[acp] + NADH + H+ (R04961, EC 1.3.1.9). Catalysed by enoyl-[acyl-carrier protein] reductase / trans-2-enoyl-CoA reductase (NAD+): G7062_05090.
Step 17: Decanoyl-[acp] + Malonyl-[acyl-carrier protein] <=> 3-Oxododecanoyl-[acp]. Decanoyl-[acp] + Malonyl-[acyl-carrier protein] <=> 3-Oxododecanoyl-[acp] + CO2 + Acyl-carrier protein (R04963, EC 2.3.1.179). Catalysed by 3-oxoacyl-[acyl-carrier-protein] synthase II: fabF.
Step 18: 3-Oxododecanoyl-[acp] <=> (3R)-3-Hydroxydodecanoyl-[acyl-carrier protein]. (3R)-3-Hydroxydodecanoyl-[acyl-carrier protein] + NADP+ <=> 3-Oxododecanoyl-[acp] + NADPH + H+ (R04964, EC 1.1.1.100). Catalysed by 3-oxoacyl-[acyl-carrier protein] reductase: G7062_03540, fabG.
Step 19: (3R)-3-Hydroxydodecanoyl-[acyl-carrier protein] <=> trans-Dodec-2-enoyl-[acp]. (3R)-3-Hydroxydodecanoyl-[acyl-carrier protein] <=> trans-Dodec-2-enoyl-[acp] + H2O (R04965, EC 4.2.1.59). Catalysed by 3-hydroxyacyl-[acyl-carrier-protein] dehydratase: fabZ.
Step 20: trans-Dodec-2-enoyl-[acp] <=> Dodecanoyl-[acyl-carrier protein]. Dodecanoyl-[acyl-carrier protein] + NAD+ <=> trans-Dodec-2-enoyl-[acp] + NADH + H+ (R04724, EC 1.3.1.9). Catalysed by enoyl-[acyl-carrier protein] reductase / trans-2-enoyl-CoA reductase (NAD+): G7062_05090.
Step 21: Dodecanoyl-[acyl-carrier protein] + Malonyl-[acyl-carrier protein] <=> 3-Oxotetradecanoyl-[acp]. Dodecanoyl-[acyl-carrier protein] + Malonyl-[acyl-carrier protein] <=> 3-Oxotetradecanoyl-[acp] + CO2 + Acyl-carrier protein (R04726, EC 2.3.1.179). Catalysed by 3-oxoacyl-[acyl-carrier-protein] synthase II: fabF.
Step 22: 3-Oxotetradecanoyl-[acp] <=> (3R)-3-Hydroxytetradecanoyl-[acyl-carrier protein]. (3R)-3-Hydroxytetradecanoyl-[acyl-carrier protein] + NADP+ <=> 3-Oxotetradecanoyl-[acp] + NADPH + H+ (R04566, EC 1.1.1.100). Catalysed by 3-oxoacyl-[acyl-carrier protein] reductase: G7062_03540, fabG.
Step 23: (3R)-3-Hydroxytetradecanoyl-[acyl-carrier protein] <=> trans-Tetradec-2-enoyl-[acp]. (3R)-3-Hydroxytetradecanoyl-[acyl-carrier protein] <=> trans-Tetradec-2-enoyl-[acp] + H2O (R04568, EC 4.2.1.59). Catalysed by 3-hydroxyacyl-[acyl-carrier-protein] dehydratase: fabZ.
Step 24: trans-Tetradec-2-enoyl-[acp] <=> Tetradecanoyl-[acp]. Tetradecanoyl-[acp] + NAD+ <=> trans-Tetradec-2-enoyl-[acp] + NADH + H+ (R04966, EC 1.3.1.9). Catalysed by enoyl-[acyl-carrier protein] reductase / trans-2-enoyl-CoA reductase (NAD+): G7062_05090.
Step 25: Tetradecanoyl-[acp] + Malonyl-[acyl-carrier protein] <=> 3-Oxohexadecanoyl-[acp]. Tetradecanoyl-[acp] + Malonyl-[acyl-carrier protein] <=> 3-Oxohexadecanoyl-[acp] + CO2 + Acyl-carrier protein (R04968, EC 2.3.1.179). Catalysed by 3-oxoacyl-[acyl-carrier-protein] synthase II: fabF.
Step 26: 3-Oxohexadecanoyl-[acp] <=> (3R)-3-Hydroxypalmitoyl-[acyl-carrier protein]. (3R)-3-Hydroxypalmitoyl-[acyl-carrier protein] + NADP+ <=> 3-Oxohexadecanoyl-[acp] + NADPH + H+ (R04543, EC 1.1.1.100). Catalysed by 3-oxoacyl-[acyl-carrier protein] reductase: G7062_03540, fabG.
Step 27: (3R)-3-Hydroxypalmitoyl-[acyl-carrier protein] <=> trans-Hexadec-2-enoyl-[acp]. (3R)-3-Hydroxypalmitoyl-[acyl-carrier protein] <=> trans-Hexadec-2-enoyl-[acp] + H2O (R04544, EC 4.2.1.59). Catalysed by 3-hydroxyacyl-[acyl-carrier-protein] dehydratase: fabZ.
Step 28: trans-Hexadec-2-enoyl-[acp] <=> Hexadecanoyl-[acp]. Hexadecanoyl-[acp] + NAD+ <=> trans-Hexadec-2-enoyl-[acp] + NADH + H+ (R04969, EC 1.3.1.9). Catalysed by enoyl-[acyl-carrier protein] reductase / trans-2-enoyl-CoA reductase (NAD+): G7062_05090.

Reaction sequence 2:
Step 1: beta-D-Glucose 6-phosphate <=> D-Glucono-1,5-lactone 6-phosphate. beta-D-Glucose 6-phosphate + NADP+ <=> D-Glucono-1,5-lactone 6-phosphate + NADPH + H+ (R02736, EC 1.1.1.363, 1.1.1.49). Catalysed by glucose-6-phosphate 1-dehydrogenase: zwf (G7062_09230). Alternatively: beta-D-Glucose 6-phosphate + NAD+ <=> D-Glucono-1,5-lactone 6-phosphate + NADH + H+ (R10907, EC 1.1.1.363). Catalysed by glucose-6-phosphate 1-dehydrogenase: zwf.
Step 2: D-Glucono-1,5-lactone 6-phosphate <=> 6-Phospho-D-gluconate. D-Glucono-1,5-lactone 6-phosphate + H2O <=> 6-Phospho-D-gluconate (R02035, EC 3.1.1.31). Catalysed by 6-phosphogluconolactonase: G7062_09680.
Step 3: 6-Phospho-D-gluconate <=> D-Ribulose 5-phosphate. 6-Phospho-D-gluconate + NADP+ <=> D-Ribulose 5-phosphate + CO2 + NADPH + H+ (R01528, EC 1.1.1.44). Catalysed by 6-phosphogluconate dehydrogenase: gndA (G7062_09225). Alternatively: 6-Phospho-D-gluconate + NAD+ <=> D-Ribulose 5-phosphate + CO2 + NADH + H+ (R10221, EC 1.1.1.343). Catalysed by 6-phosphogluconate dehydrogenase: gndA.
Step 4: D-Ribulose 5-phosphate <=> D-Xylulose 5-phosphate (R01529, EC 5.1.3.1). Catalysed by ribulose-phosphate 3-epimerase: rpe (G7062_07950).
Step 5: From the product of step 3: D-Ribulose 5-phosphate <=> D-Ribose 5-phosphate. D-Ribose 5-phosphate <=> D-Ribulose 5-phosphate (R01056, EC 5.3.1.6). Catalysed by ribose 5-phosphate isomerase B: G7062_01085, G7062_07140, G7062_10255.
Step 6: D-Ribose 5-phosphate + D-Xylulose 5-phosphate <=> Sedoheptulose 7-phosphate + D-Glyceraldehyde 3-phosphate. Sedoheptulose 7-phosphate + D-Glyceraldehyde 3-phosphate <=> D-Ribose 5-phosphate + D-Xylulose 5-phosphate (R01641, EC 2.2.1.1). Catalysed by transketolase: tkt (G7062_00855).
Step 7: Sedoheptulose 7-phosphate + D-Glyceraldehyde 3-phosphate <=> D-Erythrose 4-phosphate + D-Fructose 6-phosphate (R08575, EC 2.2.1.2). Catalysed by transaldolase: G7062_02725.
Step 8: D-Erythrose 4-phosphate + D-Xylulose 5-phosphate <=> D-Fructose 6-phosphate + D-Glyceraldehyde 3-phosphate. D-Fructose 6-phosphate + D-Glyceraldehyde 3-phosphate <=> D-Erythrose 4-phosphate + D-Xylulose 5-phosphate (R01067, EC 2.2.1.1). Catalysed by transketolase: tkt.
Step 9: D-Fructose 6-phosphate <=> alpha-D-Glucose 6-phosphate. alpha-D-Glucose 6-phosphate <=> D-Fructose 6-phosphate (R13199, EC 5.3.1.9). Catalysed by glucose-6-phosphate isomerase: G7062_03030.
Step 10: alpha-D-Glucose 6-phosphate <=> beta-D-Glucose 6-phosphate (R02739, EC 5.3.1.9). Catalysed by glucose-6-phosphate isomerase: G7062_03030.

Reaction sequence 3:
Step 1: alpha-D-Glucose <=> alpha-D-Glucose 6-phosphate. ATP + alpha-D-Glucose <=> ADP + alpha-D-Glucose 6-phosphate (R01786, EC 2.7.1.2). Catalysed by glucokinase: G7062_07835, G7062_10195.
Step 2: alpha-D-Glucose 6-phosphate <=> D-Fructose 6-phosphate. Reaction R13199 (G7062_03030), as in step 9 of reaction sequence 2.
Step 3: D-Fructose 6-phosphate <=> D-Fructose 1,6-bisphosphate. ATP + D-Fructose 6-phosphate <=> ADP + D-Fructose 1,6-bisphosphate (R00756, EC 2.7.1.11). Catalysed by 6-phosphofructokinase 1: pfkA (G7062_07845); ATP-dependent phosphofructokinase / diphosphate-dependent phosphofructokinase: G7062_06355.
Step 4: D-Fructose 1,6-bisphosphate <=> Glycerone phosphate + D-Glyceraldehyde 3-phosphate (R01068, EC 4.1.2.13). Catalysed by fructose-bisphosphate aldolase, class I: G7062_03580; fructose-bisphosphate aldolase, class II: fba (G7062_01290), G7062_02740, G7062_07155, G7062_10285.
Step 5: Glycerone phosphate <=> D-Glyceraldehyde 3-phosphate. D-Glyceraldehyde 3-phosphate <=> Glycerone phosphate (R01015, EC 5.3.1.1). Catalysed by triosephosphate isomerase (TIM): G7062_04640.
Step 6: D-Glyceraldehyde 3-phosphate <=> 3-Phospho-D-glyceroyl phosphate. D-Glyceraldehyde 3-phosphate + Orthophosphate + NAD+ <=> 3-Phospho-D-glyceroyl phosphate + NADH + H+ (R01061, EC 1.2.1.12). Catalysed by glyceraldehyde 3-phosphate dehydrogenase (phosphorylating): gap (G7062_00570), gap (G7062_08360).
Step 7: 3-Phospho-D-glyceroyl phosphate <=> 3-Phospho-D-glycerate. ATP + 3-Phospho-D-glycerate <=> ADP + 3-Phospho-D-glyceroyl phosphate (R01512, EC 2.7.2.3). Catalysed by phosphoglycerate kinase: G7062_04635.
Step 8: 3-Phospho-D-glycerate <=> 2-Phospho-D-glycerate. 2-Phospho-D-glycerate <=> 3-Phospho-D-glycerate (R01518, EC 5.4.2.11, 5.4.2.12). Catalysed by 2,3-bisphosphoglycerate-dependent phosphoglycerate mutase: gpmA (G7062_09220); 2,3-bisphosphoglycerate-independent phosphoglycerate mutase: G7062_09275.
Step 9: 2-Phospho-D-glycerate <=> Phosphoenolpyruvate. 2-Phospho-D-glycerate <=> Phosphoenolpyruvate + H2O (R00658, EC 4.2.1.11). Catalysed by enolase 1/2/3: eno (G7062_04645).
Step 10: Phosphoenolpyruvate <=> Pyruvate. ATP + Pyruvate <=> ADP + Phosphoenolpyruvate (R00200, EC 2.7.1.40). Catalysed by pyruvate kinase: pyk (G7062_07840), pyk (G7062_08370).

Reaction sequence 4:
Step 1: D-Fructose 6-phosphate <=> D-Glucosamine 6-phosphate. L-Glutamine + D-Fructose 6-phosphate <=> L-Glutamate + D-Glucosamine 6-phosphate (R00768, EC 2.6.1.16). Catalysed by glutamine---fructose-6-phosphate transaminase (isomerizing): glmS (G7062_00280).
Step 2: D-Glucosamine 6-phosphate <=> alpha-D-Glucosamine 1-phosphate. alpha-D-Glucosamine 1-phosphate <=> D-Glucosamine 6-phosphate (R02060, EC 5.4.2.10). Catalysed by phosphoglucosamine mutase: G7062_03140.
Step 3: alpha-D-Glucosamine 1-phosphate <=> N-Acetyl-alpha-D-glucosamine 1-phosphate. Acetyl-CoA + alpha-D-Glucosamine 1-phosphate <=> CoA + N-Acetyl-alpha-D-glucosamine 1-phosphate (R05332, EC 2.3.1.157). Catalysed by bifunctional UDP-N-acetylglucosamine pyrophosphorylase / glucosamine-1-phosphate N-acetyltransferase: glmU (G7062_01455).
Step 4: N-Acetyl-alpha-D-glucosamine 1-phosphate <=> UDP-N-acetyl-alpha-D-glucosamine. UTP + N-Acetyl-alpha-D-glucosamine 1-phosphate <=> Diphosphate + UDP-N-acetyl-alpha-D-glucosamine (R00416, EC 2.7.7.23). Catalysed by bifunctional UDP-N-acetylglucosamine pyrophosphorylase / glucosamine-1-phosphate N-acetyltransferase: glmU.
Step 5: UDP-N-acetyl-alpha-D-glucosamine <=> UDP-N-acetyl-3-(1-carboxyvinyl)-D-glucosamine. Phosphoenolpyruvate + UDP-N-acetyl-alpha-D-glucosamine <=> UDP-N-acetyl-3-(1-carboxyvinyl)-D-glucosamine + Orthophosphate (R00660, EC 2.5.1.7). Catalysed by UDP-N-acetylglucosamine 1-carboxyvinyltransferase: G7062_01260.
Step 6: UDP-N-acetyl-3-(1-carboxyvinyl)-D-glucosamine <=> UDP-N-acetylmuramate. UDP-N-acetylmuramate + NAD+ <=> UDP-N-acetyl-3-(1-carboxyvinyl)-D-glucosamine + NADH + H+ (R03191, EC 1.3.1.98). Catalysed by UDP-N-acetylmuramate dehydrogenase: murB (G7062_08730). Alternatively: UDP-N-acetylmuramate + NADP+ <=> UDP-N-acetyl-3-(1-carboxyvinyl)-D-glucosamine + NADPH + H+ (R03192, EC 1.3.1.98). Catalysed by UDP-N-acetylmuramate dehydrogenase: murB.

Reaction sequence 5:
Step 1: D-Glucuronate <=> D-Fructuronate (R01482, EC 5.3.1.12). Catalysed by glucuronate isomerase: uxaC (G7062_02890).
Step 2: D-Fructuronate <=> D-Mannonate. D-Mannonate + NAD+ <=> D-Fructuronate + NADH + H+ (R02454, EC 1.1.1.57). Catalysed by fructuronate reductase: G7062_02880.
Step 3: D-Mannonate <=> 2-Dehydro-3-deoxy-D-gluconate. D-Mannonate <=> 2-Dehydro-3-deoxy-D-gluconate + H2O (R05606, EC 4.2.1.8). Catalysed by mannonate dehydratase: uxuA (G7062_02865).
Step 4: 2-Dehydro-3-deoxy-D-gluconate <=> 2-Dehydro-3-deoxy-6-phospho-D-gluconate. ATP + 2-Dehydro-3-deoxy-D-gluconate <=> ADP + 2-Dehydro-3-deoxy-6-phospho-D-gluconate (R01541, EC 2.7.1.45). Catalysed by 2-dehydro-3-deoxygluconokinase: G7062_02780, G7062_02875, G7062_06105.
Step 5: 2-Dehydro-3-deoxy-6-phospho-D-gluconate <=> Pyruvate + D-Glyceraldehyde 3-phosphate. 2-Dehydro-3-deoxy-6-phospho-D-gluconate <=> D-Glyceraldehyde 3-phosphate + Pyruvate (R05605, EC 4.1.2.14). Catalysed by 2-dehydro-3-deoxyphosphogluconate aldolase / (4S)-4-hydroxy-2-oxoglutarate aldolase: G7062_02785, G7062_02870, G7062_03585, G7062_10110.

Reaction sequence 6:
Step 1: Tetrahydrofolate <=> 5,10-Methylenetetrahydrofolate. 5,10-Methylenetetrahydrofolate + Glycine + H2O <=> Tetrahydrofolate + L-Serine (R00945, EC 2.1.2.1). Catalysed by glycine hydroxymethyltransferase: G7062_01080.
Step 2: 5,10-Methylenetetrahydrofolate <=> 5,10-Methenyltetrahydrofolate. 5,10-Methylenetetrahydrofolate + NADP+ <=> 5,10-Methenyltetrahydrofolate + NADPH (R01220, EC 1.5.1.5). Catalysed by methylenetetrahydrofolate dehydrogenase (NADP+) / methenyltetrahydrofolate cyclohydrolase: folD (G7062_01370).
Step 3: 5,10-Methenyltetrahydrofolate <=> 10-Formyltetrahydrofolate. 5,10-Methenyltetrahydrofolate + H2O <=> 10-Formyltetrahydrofolate + H+ (R01655, EC 3.5.4.9). Catalysed by methylenetetrahydrofolate dehydrogenase (NADP+) / methenyltetrahydrofolate cyclohydrolase: folD.
Step 4: 10-Formyltetrahydrofolate <=> Tetrahydrofolate. Tetrahydrofolate + Formate + ATP <=> ADP + Orthophosphate + 10-Formyltetrahydrofolate (R00943, EC 6.3.4.3). Catalysed by formate--tetrahydrofolate ligase: G7062_05170.

Reaction sequence 7 (genes listed for only part of it):
Step 1: Acetyl-CoA <=> Malonyl-CoA. ATP + Acetyl-CoA + HCO3- <=> ADP + Orthophosphate + Malonyl-CoA (R00742, EC 6.4.1.2). Catalysed by acetyl-CoA carboxylase, biotin carboxylase subunit: accC (G7062_05100); acetyl-CoA carboxylase carboxyl transferase subunit alpha: G7062_05110; acetyl-CoA carboxylase carboxyl transferase subunit beta: G7062_05105; acetyl-CoA carboxylase biotin carboxyl carrier protein: G7062_05095.
Step 2: Malonyl-CoA <=> Malonyl-[acyl-carrier protein]. Malonyl-CoA + Acyl-carrier protein <=> CoA + Malonyl-[acyl-carrier protein] (R01626, EC 2.3.1.39). Catalysed by [acyl-carrier-protein] S-malonyltransferase: G7062_05125.
Step 3: From the substrate of step 1: Acetyl-CoA <=> Acetyl-[acyl-carrier protein]. Reaction R01624. No gene is listed for this step.
Step 4: Acetyl-[acyl-carrier protein] + Malonyl-[acyl-carrier protein] <=> Acetoacetyl-[acp]. Reaction R04355 (fabF), as in step 1 of reaction sequence 1.
  Alternative to steps 3-4: Acetyl-CoA + Malonyl-[acyl-carrier protein] <=> Acetoacetyl-[acp]. Acetyl-CoA + Malonyl-[acyl-carrier protein] <=> Acetoacetyl-[acp] + CoA + CO2 (R10707, EC 2.3.1.180). Catalysed by 3-oxoacyl-[acyl-carrier-protein] synthase III: G7062_05115.

Reaction sequence 8:
Step 1: D-Glucose 1-phosphate <=> dTDP-glucose. dTTP + D-Glucose 1-phosphate <=> Diphosphate + dTDP-glucose (R02328, EC 2.7.7.24). Catalysed by glucose-1-phosphate thymidylyltransferase: rfbA (G7062_06925).
Step 2: dTDP-glucose <=> dTDP-4-oxo-6-deoxy-D-glucose. dTDP-glucose <=> dTDP-4-oxo-6-deoxy-D-glucose + H2O (R06513, EC 4.2.1.46). Catalysed by dTDP-glucose 4,6-dehydratase: rfbB (G7062_06935).
Step 3: dTDP-4-oxo-6-deoxy-D-glucose <=> dTDP-4-dehydro-beta-L-rhamnose (R06514, EC 5.1.3.13). Catalysed by dTDP-4-dehydrorhamnose 3,5-epimerase: rfbC (G7062_06930), G7062_08655.
Step 4: dTDP-4-dehydro-beta-L-rhamnose <=> dTDP-L-rhamnose. dTDP-L-rhamnose + NADP+ <=> dTDP-4-dehydro-beta-L-rhamnose + NADPH + H+ (R02777, EC 1.1.1.133). Catalysed by dTDP-4-dehydrorhamnose reductase: rfbD (G7062_06940).

Reaction sequence 9:
Step 1: UDP-N-acetyl-alpha-D-glucosamine <=> UDP-2-acetamido-2,6-dideoxy-beta-L-arabino-hexos-4-ulose. UDP-N-acetyl-alpha-D-glucosamine <=> UDP-2-acetamido-2,6-dideoxy-beta-L-arabino-hexos-4-ulose + H2O (R09697, EC 4.2.1.115). Catalysed by UDP-N-acetylglucosamine 4,6-dehydratase: G7062_06975.
Step 2: UDP-2-acetamido-2,6-dideoxy-beta-L-arabino-hexos-4-ulose <=> UDP-2-acetamido-2,6-dideoxy-beta-L-lyxo-4-hexulose (R12553, EC 1.1.1.367). Catalysed by UDP-2-acetamido-2,6-beta-L-arabino-hexul-4-ose reductase: G7062_06980.
Step 3: UDP-2-acetamido-2,6-dideoxy-beta-L-lyxo-4-hexulose <=> UDP-2-acetamido-2,6-dideoxy-beta-L-talose. UDP-2-acetamido-2,6-dideoxy-beta-L-lyxo-4-hexulose + NADPH + H+ <=> UDP-2-acetamido-2,6-dideoxy-beta-L-talose + NADP+ (R12552, EC 1.1.1.367). Catalysed by UDP-2-acetamido-2,6-beta-L-arabino-hexul-4-ose reductase: G7062_06980.
Step 4: UDP-2-acetamido-2,6-dideoxy-beta-L-talose <=> UDP-N-acetyl-beta-L-fucosamine (R10676, EC 5.1.3.28). Catalysed by UDP-N-acetyl-L-fucosamine synthase: wecB (G7062_06985).

Reaction sequence 10:
Step 1: UDP-N-acetyl-alpha-D-glucosamine <=> UDP-N-acetyl-2-amino-2-deoxy-D-glucuronate. UDP-N-acetyl-alpha-D-glucosamine + 2 NAD+ + H2O <=> UDP-N-acetyl-2-amino-2-deoxy-D-glucuronate + 2 NADH + 2 H+ (R00421, EC 1.1.1.136). Catalysed by UDP-N-acetyl-D-glucosamine/UDP-N-acetyl-D-galactosamine dehydrogenase: G7062_06905.
Step 2: UDP-N-acetyl-2-amino-2-deoxy-D-glucuronate <=> UDP-N-acetyl-D-galactosaminuronic acid (R08706, EC 5.1.3.45). Catalysed by UDP-N-acetylglucosamine/UDP-N-acetyl-alpha-D-glucosaminouronate 4-epimerase: G7062_06910.
Step 3: From the substrate of step 1: UDP-N-acetyl-alpha-D-glucosamine <=> UDP-N-acetyl-D-galactosamine (R00418, EC 5.1.3.7). Catalysed by UDP-N-acetylglucosamine/UDP-N-acetyl-alpha-D-glucosaminouronate 4-epimerase: G7062_06910.
Step 4: UDP-N-acetyl-D-galactosamine <=> UDP-N-acetyl-D-galactosaminuronic acid. UDP-N-acetyl-D-galactosamine + 2 NAD+ + H2O <=> UDP-N-acetyl-D-galactosaminuronic acid + 2 NADH + 2 H+ (R06894, EC 1.1.1.-). Catalysed by UDP-N-acetyl-D-glucosamine/UDP-N-acetyl-D-galactosamine dehydrogenase: G7062_06905.

Reaction sequence 11:
Step 1: Dimethylallyl diphosphate + Isopentenyl diphosphate <=> Geranyl diphosphate. Dimethylallyl diphosphate + Isopentenyl diphosphate <=> Diphosphate + Geranyl diphosphate (R01658, EC 2.5.1.1). Catalysed by geranylgeranyl diphosphate synthase, type II: G7062_07055.
Step 2: Geranyl diphosphate + Isopentenyl diphosphate <=> trans,trans-Farnesyl diphosphate. Geranyl diphosphate + Isopentenyl diphosphate <=> Diphosphate + trans,trans-Farnesyl diphosphate (R02003, EC 2.5.1.10). Catalysed by geranylgeranyl diphosphate synthase, type II: G7062_07055.
Step 3: trans,trans-Farnesyl diphosphate + Isopentenyl diphosphate <=> Geranylgeranyl diphosphate. trans,trans-Farnesyl diphosphate + Isopentenyl diphosphate <=> Diphosphate + Geranylgeranyl diphosphate (R02061, EC 2.5.1.29). Catalysed by geranylgeranyl diphosphate synthase, type II: G7062_07055.

Reaction sequence 12:
Step 1: L-Glutamate <=> L-Glutamyl 5-phosphate. ATP + L-Glutamate <=> ADP + L-Glutamyl 5-phosphate (R00239, EC 2.7.2.11). Catalysed by glutamate 5-kinase: proB (G7062_06415).
Step 2: L-Glutamyl 5-phosphate <=> L-Glutamate 5-semialdehyde. L-Glutamate 5-semialdehyde + Orthophosphate + NADP+ <=> L-Glutamyl 5-phosphate + NADPH + H+ (R03313, EC 1.2.1.41). Catalysed by glutamate-5-semialdehyde dehydrogenase: G7062_06410.
Step 3: L-Glutamate 5-semialdehyde <=> (S)-1-Pyrroline-5-carboxylate. L-Glutamate 5-semialdehyde <=> (S)-1-Pyrroline-5-carboxylate + H2O (R03314). Non-enzymatic.
Step 4: (S)-1-Pyrroline-5-carboxylate <=> L-Proline. L-Proline + NADP+ <=> (S)-1-Pyrroline-5-carboxylate + NADPH + H+ (R01251, EC 1.5.1.2). Catalysed by pyrroline-5-carboxylate reductase: proC (G7062_02455).

Reaction sequence 13:
Step 1: L-Serine <=> O-Acetyl-L-serine. L-Serine + Acetyl-CoA <=> O-Acetyl-L-serine + CoA (R00586, EC 2.3.1.30). Catalysed by serine O-acetyltransferase: cysE (G7062_09540).
Step 2: O-Acetyl-L-serine + Hydrogen sulfide <=> L-Cysteine. O-Acetyl-L-serine + Hydrogen sulfide <=> L-Cysteine + Acetate (R00897, EC 2.5.1.47). Catalysed by cysteine synthase: cysK (G7062_09165).

Reaction sequence 14:
Step 1: Acetyl-CoA <=> Acetyl phosphate. Acetyl-CoA + Orthophosphate <=> CoA + Acetyl phosphate (R00230, EC 2.3.1.8). Catalysed by phosphate acetyltransferase: pta (G7062_10595).
Step 2: Acetyl phosphate <=> Acetate. ATP + Acetate <=> ADP + Acetyl phosphate (R00315, EC 2.7.2.1). Catalysed by acetate kinase: G7062_07370.

Reaction sequence 15:
Step 1: UDP-glucose <=> UDP-alpha-D-galactose (R00291, EC 5.1.3.2). Catalysed by UDP-glucose 4-epimerase: galE (G7062_07350).
Step 2: UDP-alpha-D-galactose <=> UDP-alpha-D-galactofuranose (R00505, EC 5.4.99.9). Catalysed by UDP-galactopyranose mutase: glf (G7062_03710).

Reaction sequence 16:
Step 1: L-Glutamine <=> Carbamoyl phosphate. 2 ATP + L-Glutamine + HCO3- + H2O <=> 2 ADP + Orthophosphate + L-Glutamate + Carbamoyl phosphate (R00575, EC 6.3.5.5). Catalysed by carbamoyl-phosphate synthase large subunit: carB (G7062_01970); carbamoyl-phosphate synthase small subunit: G7062_01965.
Step 2: Carbamoyl phosphate <=> N-Carbamoyl-L-aspartate. Carbamoyl phosphate + L-Aspartate <=> Orthophosphate + N-Carbamoyl-L-aspartate (R01397, EC 2.1.3.2). Catalysed by aspartate carbamoyltransferase catalytic subunit: G7062_01955.
Step 3: N-Carbamoyl-L-aspartate <=> (S)-Dihydroorotate. (S)-Dihydroorotate + H2O <=> N-Carbamoyl-L-aspartate (R01993, EC 3.5.2.3). Catalysed by dihydroorotase: G7062_01960, G7062_06090.
Step 4: (S)-Dihydroorotate <=> Orotate. (S)-Dihydroorotate + NAD+ <=> Orotate + H+ + NADH (R01869, EC 1.3.1.14). Catalysed by dihydroorotate dehydrogenase electron transfer subunit: G7062_01975; dihydroorotate dehydrogenase (NAD+) catalytic subunit: G7062_01980.
Step 5: Orotate + 5-Phospho-alpha-D-ribose 1-diphosphate <=> Orotidine 5'-phosphate. Orotidine 5'-phosphate + Diphosphate <=> Orotate + 5-Phospho-alpha-D-ribose 1-diphosphate (R01870, EC 2.4.2.10). Catalysed by orotate phosphoribosyltransferase: G7062_01990.
Step 6: Orotidine 5'-phosphate <=> UMP. Orotidine 5'-phosphate <=> UMP + CO2 (R00965, EC 4.1.1.23). Catalysed by orotidine-5'-phosphate decarboxylase: pyrF (G7062_01985).

Reaction sequence 17 (genes listed for only part of it):
Step 1: Acetyl-CoA <=> Acetoacetyl-CoA. 2 Acetyl-CoA <=> CoA + Acetoacetyl-CoA (R00238, EC 2.3.1.9). Catalysed by acetyl-CoA C-acetyltransferase: G7062_01345.
Step 2: Acetoacetyl-CoA + Acetyl-CoA <=> (S)-3-Hydroxy-3-methylglutaryl-CoA. (S)-3-Hydroxy-3-methylglutaryl-CoA + CoA <=> Acetyl-CoA + H2O + Acetoacetyl-CoA (R01978, EC 2.3.3.10). Catalysed by hydroxymethylglutaryl-CoA synthase: G7062_01350.
Step 3: (S)-3-Hydroxy-3-methylglutaryl-CoA <=> (R)-Mevalonate. Reaction R02082. No gene is listed for this step.
Step 4: (R)-Mevalonate <=> (R)-5-Phosphomevalonate. ATP + (R)-Mevalonate <=> ADP + (R)-5-Phosphomevalonate (R02245, EC 2.7.1.36). Catalysed by mevalonate kinase: mvk (G7062_00525).
Step 5: (R)-5-Phosphomevalonate <=> (R)-5-Diphosphomevalonate. ATP + (R)-5-Phosphomevalonate <=> ADP + (R)-5-Diphosphomevalonate (R03245, EC 2.7.4.2). Catalysed by phosphomevalonate kinase: G7062_00515.
Step 6: (R)-5-Diphosphomevalonate <=> Isopentenyl diphosphate. ATP + (R)-5-Diphosphomevalonate <=> ADP + Orthophosphate + Isopentenyl diphosphate + CO2 (R01121, EC 4.1.1.33). Catalysed by diphosphomevalonate decarboxylase: mvaD (G7062_00520).
Step 7: Isopentenyl diphosphate <=> Dimethylallyl diphosphate (R01123, EC 5.3.3.2). Catalysed by isopentenyl-diphosphate Delta-isomerase: G7062_00510.

Reaction sequence 18 (genes listed for only part of it):
Step 1: Malonyl-[acyl-carrier protein] <=> Malonyl-[acp] methyl ester. Reaction R09543. No gene is listed for this step.
Step 2: Malonyl-[acp] methyl ester <=> 3-Ketoglutaryl-[acp] methyl ester. Malonyl-[acp] methyl ester + Malonyl-[acyl-carrier protein] <=> 3-Ketoglutaryl-[acp] methyl ester + CO2 + Acyl-carrier protein (R10115, EC 2.3.1.179). Catalysed by 3-oxoacyl-[acyl-carrier-protein] synthase II: fabF.

Name of this pathway: Metabolic pathways - Erysipelothrix sp. HDW6C
KEGG pathway erd01100
Class: Pathway map
